model_Tgondii (BioSystemsUM/merlinv4_paper): NAD Metabolism
Organism: Toxoplasma gondii ME49
3 reactions and 2 genes.
The model file names no subsystems; reactions are grouped by the subsystem or pathway that their identifiers have in BiGG, VMH, KEGG or MetaCyc, so a group may be only a fragment of its pathway.

1. atp_c + dnad_c + gln__L_c + h2o_c → amp_c + glu__L_c + h_c + nad_c + ppi_c (NADS2), EC 6.3.5.1
   ATP + Deamino-NAD+ + H2O + L-Glutamine -> AMP + Diphosphate + H+ + NAD+ + L-Glutamate  (cytosol)
   Genes: TGME49_269800

2. h_c + nadh_m + nadp_m ⇌ h_m + nad_m + nadph_m (THD1m), EC 1.6.1.2, 1.6.1.5
   NADH [mitochondria] + H+ [cytosol] + NADP+ [mitochondria] <-> NAD+ [mitochondria] + NADPH [mitochondria] + H+ [mitochondria]
   Genes: TGME49_318650

3. h_c + ncam_c + prpp_c → nmn_c + ppi_c (NMNS), EC 2.4.2.12
   H+ + Nicotinamide + 5-Phospho-alpha-D-ribose 1-diphosphate -> Diphosphate + NMN  (cytosol)